Lysine biosynthesis in an organism or community that the file does not name
Subsystem of GCF_016697325.1 (pascalaldo/bigg_models_data), a genome-scale metabolic model of an organism or community that the file does not name. It holds 4 reactions and 3 genes.
The model file names no subsystems; reactions are grouped by the subsystem or pathway that their identifiers have in BiGG, VMH, KEGG or MetaCyc, so a group may be only a fragment of its pathway.

1. Dihydrodipicolinate reductase (NADH) reversible, EC 1.3.1.26
   2,3-Dihydrodipicolinate + H+ + NADH => NAD+ + 2,3,4,5-Tetrahydrodipicolinate  (cytosol)
   Genes: CLOINNGCF_016697325_09180

2. L-2,3,4,5-tetrahydrodipicolinate N2-acetyltransferase, EC 2.3.1.-, 2.3.1.89
   Acetyl-CoA + H2O + 2,3,4,5-Tetrahydrodipicolinate <=> CoA + N-Acetyl-L-2-amino-6-oxopimelate  (cytosol)
   Genes: CLOINNGCF_016697325_09185

3. E N-acetyl-L,L-diaminopimelate aminotransferase, EC 2.6.1.-
   L-Glutamate + N-Acetyl-L-2-amino-6-oxopimelate <=> 2-Oxoglutarate + N6-Acetyl-LL-2,6-diaminoheptanedioate  (cytosol)

4. N-acetyl-L,L-diaminopimelate deacetylase, EC 3.5.1.47
   H2O + N6-Acetyl-LL-2,6-diaminoheptanedioate <=> LL-2,6-Diaminoheptanedioate + Acetate  (cytosol)
   Genes: CLOINNGCF_016697325_09155